Pathway: Biosynthesis of secondary metabolites - Cobetia sp. cqz5-12 (part 1 of 3)
KEGG pathway cobc01110
Organism: Cobetia sp. cqz5-12 (Prokaryotes > Bacteria > other Gammaproteobacteria > Cobetia)
Projected from a reference pathway through KEGG orthologs, so not all of it need apply to this organism.
Only part of this genome's gene assignments is listed here.
Class: Pathway map

Valine/isoleucine biosynthesis, pyruvate => valine / 2-oxobutanoate => isoleucine (module M00019, complete in this genome):
Step 1: Pyruvate <=> (S)-2-Acetolactate. (S)-2-Acetolactate + CO2 <=> 2 Pyruvate (R00226, EC 2.2.1.6). Catalysed by acetolactate synthase I/II/III large subunit: F8A90_09665, F8A90_09755, F8A90_16295; acetolactate synthase I/III small subunit: ilvN (F8A90_16290).
Step 2: (S)-2-Acetolactate <=> 3-Hydroxy-3-methyl-2-oxobutanoic acid (R05071, EC 1.1.1.86). Catalysed by ketol-acid reductoisomerase: ilvC (F8A90_16280).
Step 3: 3-Hydroxy-3-methyl-2-oxobutanoic acid <=> (R)-2,3-Dihydroxy-3-methylbutanoate. (R)-2,3-Dihydroxy-3-methylbutanoate + NADP+ <=> 3-Hydroxy-3-methyl-2-oxobutanoic acid + NADPH + H+ (R04440, EC 1.1.1.86). Catalysed by ketol-acid reductoisomerase: ilvC.
* Alternative to steps 2-3: (S)-2-Acetolactate => (R)-2,3-Dihydroxy-3-methylbutanoate. (R)-2,3-Dihydroxy-3-methylbutanoate + NADP+ <=> (S)-2-Acetolactate + NADPH + H+ (R04439, EC 1.1.1.86). Catalysed by ketol-acid reductoisomerase: ilvC.
Step 4: (R)-2,3-Dihydroxy-3-methylbutanoate <=> 3-Methyl-2-oxobutanoic acid. (R)-2,3-Dihydroxy-3-methylbutanoate <=> 3-Methyl-2-oxobutanoic acid + H2O (R04441, EC 4.2.1.9). Catalysed by dihydroxy-acid dehydratase: ilvD (F8A90_12990).
Step 5: 3-Methyl-2-oxobutanoic acid <=> L-Valine. L-Valine + 2-Oxoglutarate <=> 3-Methyl-2-oxobutanoic acid + L-Glutamate (R01214, EC 2.6.1.42). Catalysed by branched-chain amino acid aminotransferase: F8A90_01385.
Step 6: New starting compound: 2-Oxobutanoate <=> (S)-2-Aceto-2-hydroxybutanoate. Pyruvate + 2-Oxobutanoate <=> (S)-2-Aceto-2-hydroxybutanoate + CO2 (R08648, EC 2.2.1.6). Catalysed by acetolactate synthase I/II/III large subunit: F8A90_09665, F8A90_09755, F8A90_16295; acetolactate synthase I/III small subunit: ilvN.
Step 7: (S)-2-Aceto-2-hydroxybutanoate <=> (R)-3-Hydroxy-3-methyl-2-oxopentanoate (R05069, EC 1.1.1.86). Catalysed by ketol-acid reductoisomerase: ilvC.
Step 8: (R)-3-Hydroxy-3-methyl-2-oxopentanoate <=> (R)-2,3-Dihydroxy-3-methylpentanoate. (R)-2,3-Dihydroxy-3-methylpentanoate + NADP+ <=> (R)-3-Hydroxy-3-methyl-2-oxopentanoate + NADPH + H+ (R05068, EC 1.1.1.86). Catalysed by ketol-acid reductoisomerase: ilvC.
Step 9: (R)-2,3-Dihydroxy-3-methylpentanoate <=> (S)-3-Methyl-2-oxopentanoic acid. (R)-2,3-Dihydroxy-3-methylpentanoate <=> (S)-3-Methyl-2-oxopentanoic acid + H2O (R05070, EC 4.2.1.9). Catalysed by dihydroxy-acid dehydratase: ilvD.
Step 10: (S)-3-Methyl-2-oxopentanoic acid <=> L-Isoleucine. L-Isoleucine + 2-Oxoglutarate <=> (S)-3-Methyl-2-oxopentanoic acid + L-Glutamate (R02199, EC 2.6.1.42). Catalysed by branched-chain amino acid aminotransferase: F8A90_01385.

Histidine biosynthesis, PRPP => histidine (module M00026, complete in this genome):
Step 1: 5-Phospho-alpha-D-ribose 1-diphosphate <=> 1-(5-Phospho-D-ribosyl)-ATP. 1-(5-Phospho-D-ribosyl)-ATP + Diphosphate <=> ATP + 5-Phospho-alpha-D-ribose 1-diphosphate (R01071, EC 2.4.2.17). Catalysed by ATP phosphoribosyltransferase: F8A90_03485.
Step 2: 1-(5-Phospho-D-ribosyl)-ATP <=> Phosphoribosyl-AMP. 1-(5-Phospho-D-ribosyl)-ATP + H2O <=> Phosphoribosyl-AMP + Diphosphate (R04035, EC 3.6.1.31). Catalysed by phosphoribosyl-ATP pyrophosphohydrolase: F8A90_15560.
Step 3: Phosphoribosyl-AMP <=> 5-(5-Phospho-D-ribosylaminoformimino)-1-(5-phosphoribosyl)-imidazole-4-carboxamide. Phosphoribosyl-AMP + H2O <=> 5-(5-Phospho-D-ribosylaminoformimino)-1-(5-phosphoribosyl)-imidazole-4-carboxamide (R04037, EC 3.5.4.19). Catalysed by phosphoribosyl-AMP cyclohydrolase: hisI (F8A90_08955).
Step 4: 5-(5-Phospho-D-ribosylaminoformimino)-1-(5-phosphoribosyl)-imidazole-4-carboxamide <=> N-(5'-Phospho-D-1'-ribulosylformimino)-5-amino-1-(5''-phospho-D-ribosyl)-4-imidazolecarboxamide (R04640, EC 5.3.1.16). Catalysed by phosphoribosylformimino-5-aminoimidazole carboxamide ribotide isomerase: hisA (F8A90_00985).
Step 5: N-(5'-Phospho-D-1'-ribulosylformimino)-5-amino-1-(5''-phospho-D-ribosyl)-4-imidazolecarboxamide <=> D-erythro-1-(Imidazol-4-yl)glycerol 3-phosphate. N-(5'-Phospho-D-1'-ribulosylformimino)-5-amino-1-(5''-phospho-D-ribosyl)-4-imidazolecarboxamide + L-Glutamine <=> D-erythro-1-(Imidazol-4-yl)glycerol 3-phosphate + 1-(5'-Phosphoribosyl)-5-amino-4-imidazolecarboxamide + L-Glutamate (R04558, EC 4.3.2.10). Catalysed by imidazole glycerol-phosphate synthase subunit HisF: hisF (F8A90_00980); imidazole glycerol-phosphate synthase subunit HisH: hisH (F8A90_00990).
Step 6: D-erythro-1-(Imidazol-4-yl)glycerol 3-phosphate <=> 3-(Imidazol-4-yl)-2-oxopropyl phosphate. D-erythro-1-(Imidazol-4-yl)glycerol 3-phosphate <=> 3-(Imidazol-4-yl)-2-oxopropyl phosphate + H2O (R03457, EC 4.2.1.19). Catalysed by imidazoleglycerol-phosphate dehydratase: hisB (F8A90_00995).
Step 7: 3-(Imidazol-4-yl)-2-oxopropyl phosphate <=> L-Histidinol phosphate. L-Histidinol phosphate + 2-Oxoglutarate <=> 3-(Imidazol-4-yl)-2-oxopropyl phosphate + L-Glutamate (R03243, EC 2.6.1.9). Catalysed by histidinol-phosphate aminotransferase: F8A90_00365, F8A90_00920, F8A90_07175.
Step 8: L-Histidinol phosphate <=> L-Histidinol. L-Histidinol phosphate + H2O <=> L-Histidinol + Orthophosphate (R03013, EC 3.1.3.15). Catalysed by histidinol-phosphatase: F8A90_13430.
Step 9: L-Histidinol <=> L-Histidinal. L-Histidinol + NAD+ <=> L-Histidinal + NADH + H+ (R03012, EC 1.1.1.23). Catalysed by histidinol dehydrogenase: hisD (F8A90_03490).
Step 10: L-Histidinal <=> L-Histidine. L-Histidinal + H2O + NAD+ <=> L-Histidine + NADH + H+ (R01163, EC 1.1.1.23). Catalysed by histidinol dehydrogenase: hisD.

Riboflavin biosynthesis, plants and bacteria, GTP => riboflavin/FMN/FAD (module M00125, complete in this genome):
Step 1: GTP <=> 2,5-Diamino-6-(5-phospho-D-ribosylamino)pyrimidin-4(3H)-one. GTP + 4 H2O <=> Formate + 2,5-Diamino-6-(5-phospho-D-ribosylamino)pyrimidin-4(3H)-one + 2 Orthophosphate (R00425, EC 3.5.4.25). Catalysed by GTP cyclohydrolase II: ribA (F8A90_00265); 3,4-dihydroxy 2-butanone 4-phosphate synthase / GTP cyclohydrolase II: ribB (F8A90_13030).
Step 2: 2,5-Diamino-6-(5-phospho-D-ribosylamino)pyrimidin-4(3H)-one <=> 5-Amino-6-(5'-phosphoribosylamino)uracil. 2,5-Diamino-6-(5-phospho-D-ribosylamino)pyrimidin-4(3H)-one + H2O <=> 5-Amino-6-(5'-phosphoribosylamino)uracil + Ammonia (R03459, EC 3.5.4.26). Catalysed by diaminohydroxyphosphoribosylaminopyrimidine deaminase / 5-amino-6-(5-phosphoribosylamino)uracil reductase: ribD (F8A90_13035).
Step 3: 5-Amino-6-(5'-phosphoribosylamino)uracil <=> 5-Amino-6-(5'-phospho-D-ribitylamino)uracil. 5-Amino-6-(5'-phospho-D-ribitylamino)uracil + NADP+ <=> 5-Amino-6-(5'-phosphoribosylamino)uracil + NADPH + H+ (R03458, EC 1.1.1.193). Catalysed by diaminohydroxyphosphoribosylaminopyrimidine deaminase / 5-amino-6-(5-phosphoribosylamino)uracil reductase: ribD.
Step 4: 5-Amino-6-(5'-phospho-D-ribitylamino)uracil <=> 5-Amino-6-(1-D-ribitylamino)uracil. 5-Amino-6-(5'-phospho-D-ribitylamino)uracil + H2O <=> 5-Amino-6-(1-D-ribitylamino)uracil + Orthophosphate (R07280, EC 3.1.3.104). Catalysed by FMN hydrolase / 5-amino-6-(5-phospho-D-ribitylamino)uracil phosphatase: F8A90_00530.
Step 5: New starting compound: D-Ribulose 5-phosphate <=> L-3,4-Dihydroxybutan-2-one 4-phosphate. D-Ribulose 5-phosphate <=> L-3,4-Dihydroxybutan-2-one 4-phosphate + Formate (R07281, EC 4.1.99.12). Catalysed by 3,4-dihydroxy 2-butanone 4-phosphate synthase / GTP cyclohydrolase II: ribB.
Step 6: 5-Amino-6-(1-D-ribitylamino)uracil + L-3,4-Dihydroxybutan-2-one 4-phosphate <=> 6,7-Dimethyl-8-(D-ribityl)lumazine. 5-Amino-6-(1-D-ribitylamino)uracil + L-3,4-Dihydroxybutan-2-one 4-phosphate <=> 6,7-Dimethyl-8-(D-ribityl)lumazine + 2 H2O + Orthophosphate (R04457, EC 2.5.1.78). Catalysed by 6,7-dimethyl-8-ribityllumazine synthase: ribE (F8A90_13025).
Step 7: 6,7-Dimethyl-8-(D-ribityl)lumazine <=> Riboflavin. 2 6,7-Dimethyl-8-(D-ribityl)lumazine <=> Riboflavin + 5-Amino-6-(1-D-ribitylamino)uracil (R00066, EC 2.5.1.9). Catalysed by riboflavin synthase: F8A90_12095.
Step 8: Riboflavin <=> FMN. ATP + Riboflavin <=> ADP + FMN (R00549, EC 2.7.1.26). Catalysed by riboflavin kinase / FMN adenylyltransferase: ribF (F8A90_16425).
Step 9: FMN <=> FAD. ATP + FMN <=> Diphosphate + FAD (R00161, EC 2.7.7.2). Catalysed by riboflavin kinase / FMN adenylyltransferase: ribF.

Ubiquinone biosynthesis, prokaryotes, chorismate (+ polyprenyl-PP) => ubiquinol (module M00117, complete in this genome):
Step 1: Chorismate <=> 4-Hydroxybenzoate. 4-Hydroxybenzoate + Pyruvate <=> Chorismate (R01302, EC 4.1.3.40). Catalysed by chorismate lyase: F8A90_17190.
Step 2: 4-Hydroxybenzoate + all-trans-Polyprenyl diphosphate <=> 4-Hydroxy-3-polyprenylbenzoate. all-trans-Polyprenyl diphosphate + 4-Hydroxybenzoate <=> 4-Hydroxy-3-polyprenylbenzoate + Diphosphate (R05000, EC 2.5.1.39). Catalysed by 4-hydroxybenzoate polyprenyltransferase: F8A90_17195.
Step 3: 4-Hydroxy-3-polyprenylbenzoate <=> 2-Polyprenylphenol. 2-Polyprenylphenol + CO2 <=> 4-Hydroxy-3-polyprenylbenzoate (R04985, EC 4.1.1.98). Catalysed by 4-hydroxy-3-polyprenylbenzoate decarboxylase: ubiD (F8A90_15625); flavin prenyltransferase: F8A90_04075.
Step 4: 2-Polyprenylphenol <=> 2-Polyprenyl-6-hydroxyphenol. 2-Polyprenylphenol + NADPH + H+ + Oxygen <=> 2-Polyprenyl-6-hydroxyphenol + NADP+ + H2O (R08768, EC 1.14.13.240). Catalysed by 2-polyprenylphenol 6-hydroxylase: F8A90_00155.
Step 5: 2-Polyprenyl-6-hydroxyphenol <=> 2-Polyprenyl-6-methoxyphenol. 2-Polyprenyl-6-hydroxyphenol + S-Adenosyl-L-methionine <=> 2-Polyprenyl-6-methoxyphenol + S-Adenosyl-L-homocysteine (R08769, EC 2.1.1.222). Catalysed by 2-polyprenyl-6-hydroxyphenyl methylase / 3-demethylubiquinone-9 3-methyltransferase: ubiG (F8A90_08795).
Step 6: 2-Polyprenyl-6-methoxyphenol <=> 2-Methoxy-6-all-trans-polyprenyl-1,4-benzoquinol. 2-Polyprenyl-6-methoxyphenol + Oxygen <=> 2-Methoxy-6-all-trans-polyprenyl-1,4-benzoquinol + H2O (R12658, EC 1.14.13.-). Catalysed by 2-octaprenyl-6-methoxyphenol hydroxylase: ubiH (F8A90_00150).
Step 7: 2-Methoxy-6-all-trans-polyprenyl-1,4-benzoquinol <=> 5-Methoxy-2-methyl-3-(all-trans-polyprenyl)benzene-1,4-diol. S-Adenosyl-L-methionine + 2-Methoxy-6-all-trans-polyprenyl-1,4-benzoquinol <=> S-Adenosyl-L-homocysteine + 5-Methoxy-2-methyl-3-(all-trans-polyprenyl)benzene-1,4-diol (R09737, EC 2.1.1.201). Catalysed by demethylmenaquinone methyltransferase / 2-methoxy-6-polyprenyl-1,4-benzoquinol methylase: ubiE (F8A90_15545).
Step 8: 5-Methoxy-2-methyl-3-(all-trans-polyprenyl)benzene-1,4-diol <=> 3-Demethylubiquinol. 5-Methoxy-2-methyl-3-(all-trans-polyprenyl)benzene-1,4-diol + Reduced acceptor + Oxygen <=> 3-Demethylubiquinol + Acceptor + H2O (R12067, EC 1.14.99.60). Catalysed by 3-demethoxyubiquinol 3-hydroxylase: coq7 (F8A90_01725).
Step 9: 3-Demethylubiquinol <=> Ubiquinol. S-Adenosyl-L-methionine + 3-Demethylubiquinol <=> S-Adenosyl-L-homocysteine + Ubiquinol (R12657, EC 2.1.1.64). Catalysed by 2-polyprenyl-6-hydroxyphenyl methylase / 3-demethylubiquinone-9 3-methyltransferase: ubiG.

Heme biosynthesis, plants and bacteria, glutamate => heme (module M00121, complete in this genome):
Step 1: L-Glutamate <=> L-Glutamyl-tRNA(Glu). tRNA(Glu) + L-Glutamate + ATP <=> L-Glutamyl-tRNA(Glu) + Diphosphate + AMP (R05578, EC 6.1.1.17). Catalysed by glutamyl-tRNA synthetase: F8A90_02485.
Step 2: L-Glutamyl-tRNA(Glu) <=> (S)-4-Amino-5-oxopentanoate. L-Glutamyl-tRNA(Glu) + NADPH + H+ <=> (S)-4-Amino-5-oxopentanoate + tRNA(Glu) + NADP+ (R04109, EC 1.2.1.70). Catalysed by glutamyl-tRNA reductase: F8A90_03240.
Step 3: (S)-4-Amino-5-oxopentanoate <=> 5-Aminolevulinate. 5-Aminolevulinate <=> (S)-4-Amino-5-oxopentanoate (R02272, EC 5.4.3.8). Catalysed by glutamate-1-semialdehyde 2,1-aminomutase: hemL (F8A90_17410).
Step 4: 5-Aminolevulinate <=> Porphobilinogen. 2 5-Aminolevulinate <=> Porphobilinogen + 2 H2O (R00036, EC 4.2.1.24). Catalysed by porphobilinogen synthase: hemB (F8A90_15585).
Step 5: Porphobilinogen <=> Hydroxymethylbilane. 4 Porphobilinogen + H2O <=> Hydroxymethylbilane + 4 Ammonia (R00084, EC 2.5.1.61). Catalysed by hydroxymethylbilane synthase: hemC (F8A90_00565).
Step 6: Hydroxymethylbilane <=> Uroporphyrinogen III. Hydroxymethylbilane <=> Uroporphyrinogen III + H2O (R03165, EC 4.2.1.75). Catalysed by uroporphyrinogen-III synthase: F8A90_00570.
Step 7: Uroporphyrinogen III <=> Coproporphyrinogen III. Uroporphyrinogen III <=> Coproporphyrinogen III + 4 CO2 (R03197, EC 4.1.1.37). Catalysed by uroporphyrinogen decarboxylase: hemE (F8A90_00270).
Step 8: Coproporphyrinogen III <=> Protoporphyrinogen IX. Coproporphyrinogen III + Oxygen <=> Protoporphyrinogen IX + 2 CO2 + 2 H2O (R03220, EC 1.3.3.3). Catalysed by coproporphyrinogen III oxidase: hemF (F8A90_14695).
Step 9: Protoporphyrinogen IX => Protoporphyrin. Protoporphyrinogen IX + 3 Acceptor <=> Protoporphyrin + 3 Reduced acceptor (R12605, EC 1.3.99.-). Catalysed by protoporphyrinogen IX oxidase: hemJ (F8A90_17400).
Step 10: Protoporphyrin <=> Heme. Protoporphyrin + Fe2+ <=> Heme + 2 H+ (R00310, EC 4.98.1.1). Catalysed by protoporphyrin/coproporphyrin ferrochelatase: F8A90_01640.

Siroheme biosynthesis, glutamyl-tRNA => siroheme (module M00846, complete in this genome):
Step 1: L-Glutamyl-tRNA(Glu) <=> (S)-4-Amino-5-oxopentanoate. Reaction R04109 (F8A90_03240), as in step 2 of module M00121.
Step 2: (S)-4-Amino-5-oxopentanoate <=> 5-Aminolevulinate. Reaction R02272 (hemL), as in step 3 of module M00121.
Step 3: 5-Aminolevulinate <=> Porphobilinogen. Reaction R00036 (hemB), as in step 4 of module M00121.
Step 4: Porphobilinogen <=> Hydroxymethylbilane. Reaction R00084 (hemC), as in step 5 of module M00121.
Step 5: Hydroxymethylbilane <=> Uroporphyrinogen III. Reaction R03165 (F8A90_00570), as in step 6 of module M00121.
Step 6: Uroporphyrinogen III <=> Precorrin 2. 2 S-Adenosyl-L-methionine + Uroporphyrinogen III <=> 2 S-Adenosyl-L-homocysteine + Precorrin 2 (R03194, EC 2.1.1.107). Catalysed by uroporphyrin-III C-methyltransferase / precorrin-2 dehydrogenase / sirohydrochlorin ferrochelatase: cobA (F8A90_03900); uroporphyrin-III C-methyltransferase: cobA (F8A90_15060); uroporphyrin-III C-methyltransferase: F8A90_00575.
Step 7: Precorrin 2 <=> Sirohydrochlorin. Precorrin 2 + NAD+ <=> Sirohydrochlorin + NADH + H+ (R03947, EC 1.3.1.76). Catalysed by uroporphyrin-III C-methyltransferase / precorrin-2 dehydrogenase / sirohydrochlorin ferrochelatase: cobA.
Step 8: Sirohydrochlorin <=> Siroheme. Siroheme + 2 H+ <=> Fe2+ + Sirohydrochlorin (R02864, EC 4.99.1.4). Catalysed by uroporphyrin-III C-methyltransferase / precorrin-2 dehydrogenase / sirohydrochlorin ferrochelatase: cobA.

Shikimate pathway, phosphoenolpyruvate + erythrose-4P => chorismate (module M00022, complete in this genome):
Step 1: Phosphoenolpyruvate + D-Erythrose 4-phosphate <=> 2-Dehydro-3-deoxy-D-arabino-heptonate 7-phosphate. Phosphoenolpyruvate + D-Erythrose 4-phosphate + H2O <=> 2-Dehydro-3-deoxy-D-arabino-heptonate 7-phosphate + Orthophosphate (R01826, EC 2.5.1.54). Catalysed by 3-deoxy-7-phosphoheptulonate synthase: F8A90_04570, F8A90_15600.
Step 2: 2-Dehydro-3-deoxy-D-arabino-heptonate 7-phosphate <=> 3-Dehydroquinate. 2-Dehydro-3-deoxy-D-arabino-heptonate 7-phosphate <=> 3-Dehydroquinate + Orthophosphate (R03083, EC 4.2.3.4). Catalysed by 3-dehydroquinate synthase: aroB (F8A90_15460).
Step 3: 3-Dehydroquinate <=> 3-Dehydroshikimate. 3-Dehydroquinate <=> 3-Dehydroshikimate + H2O (R03084, EC 4.2.1.10). Catalysed by 3-dehydroquinate dehydratase II: aroQ (F8A90_04035).
Step 4: 3-Dehydroshikimate <=> Shikimate. Shikimate + NADP+ <=> 3-Dehydroshikimate + NADPH + H+ (R02413, EC 1.1.1.25). Catalysed by shikimate dehydrogenase: aroE (F8A90_14690).
Step 5: Shikimate <=> Shikimate 3-phosphate. ATP + Shikimate <=> ADP + Shikimate 3-phosphate (R02412, EC 2.7.1.71). Catalysed by shikimate kinase: aroK (F8A90_15465).
Step 6: Shikimate 3-phosphate <=> 5-O-(1-Carboxyvinyl)-3-phosphoshikimate. Phosphoenolpyruvate + Shikimate 3-phosphate <=> Orthophosphate + 5-O-(1-Carboxyvinyl)-3-phosphoshikimate (R03460, EC 2.5.1.19). Catalysed by cyclohexadieny/prephenate dehydrogenase / 3-phosphoshikimate 1-carboxyvinyltransferase: F8A90_13505.
Step 7: 5-O-(1-Carboxyvinyl)-3-phosphoshikimate <=> Chorismate. 5-O-(1-Carboxyvinyl)-3-phosphoshikimate <=> Chorismate + Orthophosphate (R01714, EC 4.2.3.5). Catalysed by chorismate synthase: aroC (F8A90_05010).

Tryptophan biosynthesis, chorismate => tryptophan (module M00023, complete in this genome):
Step 1: Chorismate <=> Anthranilate. Chorismate + Ammonia <=> Anthranilate + Pyruvate + H2O (R00985, EC 4.1.3.27). Catalysed by anthranilate synthase component I: F8A90_03070; anthranilate synthase component II: F8A90_03075. Alternatively: Chorismate + L-Glutamine <=> Anthranilate + Pyruvate + L-Glutamate (R00986, EC 4.1.3.27). Catalysed by anthranilate synthase component I: F8A90_03070; anthranilate synthase component II: F8A90_03075.
Step 2: Anthranilate <=> N-(5-Phospho-D-ribosyl)anthranilate. N-(5-Phospho-D-ribosyl)anthranilate + Diphosphate <=> Anthranilate + 5-Phospho-alpha-D-ribose 1-diphosphate (R01073, EC 2.4.2.18). Catalysed by anthranilate phosphoribosyltransferase: trpD (F8A90_03080).
Step 3: N-(5-Phospho-D-ribosyl)anthranilate <=> 1-(2-Carboxyphenylamino)-1-deoxy-D-ribulose 5-phosphate (R03509, EC 5.3.1.24). Catalysed by phosphoribosylanthranilate isomerase: F8A90_05070.
Step 4: 1-(2-Carboxyphenylamino)-1-deoxy-D-ribulose 5-phosphate <=> Indoleglycerol phosphate. 1-(2-Carboxyphenylamino)-1-deoxy-D-ribulose 5-phosphate <=> Indoleglycerol phosphate + CO2 + H2O (R03508, EC 4.1.1.48). Catalysed by indole-3-glycerol phosphate synthase: trpC (F8A90_03085).
Step 5: Indoleglycerol phosphate <=> L-Tryptophan. L-Serine + Indoleglycerol phosphate <=> L-Tryptophan + D-Glyceraldehyde 3-phosphate + H2O (R02722, EC 4.2.1.20). Catalysed by tryptophan synthase alpha chain: F8A90_05140; tryptophan synthase beta chain: trpB (F8A90_05135).

Threonine biosynthesis, aspartate => homoserine => threonine (module M00018, complete in this genome):
Step 1: L-Aspartate <=> 4-Phospho-L-aspartate. ATP + L-Aspartate <=> ADP + 4-Phospho-L-aspartate (R00480, EC 2.7.2.4). Catalysed by aspartate kinase: F8A90_15400.
Step 2: 4-Phospho-L-aspartate <=> L-Aspartate 4-semialdehyde. L-Aspartate 4-semialdehyde + Orthophosphate + NADP+ <=> 4-Phospho-L-aspartate + NADPH + H+ (R02291, EC 1.2.1.11). Catalysed by aspartate-semialdehyde dehydrogenase: asd (F8A90_05055).
Step 3: L-Aspartate 4-semialdehyde <=> L-Homoserine. L-Homoserine + NAD+ <=> L-Aspartate 4-semialdehyde + NADH + H+ (R01773, EC 1.1.1.3). Catalysed by homoserine dehydrogenase: F8A90_16025. Alternatively: L-Homoserine + NADP+ <=> L-Aspartate 4-semialdehyde + NADPH + H+ (R01775, EC 1.1.1.3). Catalysed by homoserine dehydrogenase: F8A90_16025.
Step 4: L-Homoserine <=> O-Phospho-L-homoserine. ATP + L-Homoserine <=> ADP + O-Phospho-L-homoserine (R01771, EC 2.7.1.39). Catalysed by homoserine kinase type II: F8A90_01080.
Step 5: O-Phospho-L-homoserine <=> L-Threonine. O-Phospho-L-homoserine + H2O <=> L-Threonine + Orthophosphate (R01466, EC 4.2.3.1). Catalysed by threonine synthase: F8A90_16020.

Pantothenate biosynthesis, valine/L-aspartate => pantothenate (module M00119, complete in this genome):
Step 1: L-Valine <=> 3-Methyl-2-oxobutanoic acid. Reaction R01214 (F8A90_01385), as in step 5 of module M00019.
Step 2: 3-Methyl-2-oxobutanoic acid <=> 2-Dehydropantoate. 5,10-Methylenetetrahydrofolate + 3-Methyl-2-oxobutanoic acid + H2O <=> Tetrahydrofolate + 2-Dehydropantoate (R01226, EC 2.1.2.11). Catalysed by 3-methyl-2-oxobutanoate hydroxymethyltransferase: panB (F8A90_00790).
Step 3: 2-Dehydropantoate <=> (R)-Pantoate. (R)-Pantoate + NADP+ <=> 2-Dehydropantoate + NADPH + H+ (R02472, EC 1.1.1.169). Catalysed by 2-dehydropantoate 2-reductase: F8A90_03760.
Step 4: New starting compound: L-Aspartate <=> beta-Alanine. L-Aspartate <=> beta-Alanine + CO2 (R00489, EC 4.1.1.11). Catalysed by aspartate 1-decarboxylase: F8A90_00780.
Step 5: (R)-Pantoate + beta-Alanine <=> Pantothenate. ATP + (R)-Pantoate + beta-Alanine <=> AMP + Diphosphate + Pantothenate (R02473, EC 6.3.2.1). Catalysed by pantoate--beta-alanine ligase: F8A90_00785.

Leucine biosynthesis, 2-oxoisovalerate => 2-oxoisocaproate (module M00432, complete in this genome):
Step 1: 3-Methyl-2-oxobutanoic acid + Acetyl-CoA <=> alpha-Isopropylmalate. alpha-Isopropylmalate + CoA <=> Acetyl-CoA + 3-Methyl-2-oxobutanoic acid + H2O (R01213, EC 2.3.3.13). Catalysed by 2-isopropylmalate synthase: F8A90_12310.
Step 2: alpha-Isopropylmalate <=> (2R,3S)-3-Isopropylmalate. alpha-Isopropylmalate <=> 2-Isopropylmaleate + H2O (R03968, EC 4.2.1.33). Catalysed by 3-isopropylmalate/(R)-2-methylmalate dehydratase large subunit: leuC (F8A90_05040); 3-isopropylmalate/(R)-2-methylmalate dehydratase small subunit: leuD (F8A90_05045). Then: (2R,3S)-3-Isopropylmalate <=> 2-Isopropylmaleate + H2O (R04001, EC 4.2.1.33). Catalysed by 3-isopropylmalate/(R)-2-methylmalate dehydratase large subunit: leuC; 3-isopropylmalate/(R)-2-methylmalate dehydratase small subunit: leuD.
Step 3: (2R,3S)-3-Isopropylmalate => 4-Methyl-2-oxopentanoate. (2R,3S)-3-Isopropylmalate + NAD+ <=> (2S)-2-Isopropyl-3-oxosuccinate + NADH + H+ (R04426, EC 1.1.1.85). Catalysed by 3-isopropylmalate dehydrogenase: leuB (F8A90_05050). Then: 4-Methyl-2-oxopentanoate + CO2 <=> (2S)-2-Isopropyl-3-oxosuccinate (R01652). Non-enzymatic.

dTDP-L-Rha biosynthesis, Glc-1P => dTDP-L-Rha (module M00793, complete in this genome):
Step 1: D-Glucose 1-phosphate <=> dTDP-glucose. dTTP + D-Glucose 1-phosphate <=> Diphosphate + dTDP-glucose (R02328, EC 2.7.7.24). Catalysed by glucose-1-phosphate thymidylyltransferase: rfbA (F8A90_10920), rfbA (F8A90_11050).
Step 2: dTDP-glucose <=> dTDP-4-oxo-6-deoxy-D-glucose. dTDP-glucose <=> dTDP-4-oxo-6-deoxy-D-glucose + H2O (R06513, EC 4.2.1.46). Catalysed by dTDP-glucose 4,6-dehydratase: rfbB (F8A90_10930), rfbB (F8A90_11060).
Step 3: dTDP-4-oxo-6-deoxy-D-glucose <=> dTDP-4-dehydro-beta-L-rhamnose (R06514, EC 5.1.3.13). Catalysed by dTDP-4-dehydrorhamnose 3,5-epimerase: rfbC (F8A90_10915), rfbC (F8A90_11045).
Step 4: dTDP-4-dehydro-beta-L-rhamnose <=> dTDP-L-rhamnose. dTDP-L-rhamnose + NADP+ <=> dTDP-4-dehydro-beta-L-rhamnose + NADPH + H+ (R02777, EC 1.1.1.133). Catalysed by dTDP-4-dehydrorhamnose reductase: rfbD (F8A90_10925), rfbD (F8A90_11055), F8A90_16570.

C5 isoprenoid biosynthesis, non-mevalonate pathway (module M00096, partly present):
Step 1: D-Glyceraldehyde 3-phosphate + Pyruvate <=> 1-Deoxy-D-xylulose 5-phosphate. Pyruvate + D-Glyceraldehyde 3-phosphate <=> 1-Deoxy-D-xylulose 5-phosphate + CO2 (R05636, EC 2.2.1.7). Catalysed by 1-deoxy-D-xylulose-5-phosphate synthase: F8A90_00245.
Step 2: 1-Deoxy-D-xylulose 5-phosphate <=> 2-C-Methyl-D-erythritol 4-phosphate. 2-C-Methyl-D-erythritol 4-phosphate + NADP+ <=> 1-Deoxy-D-xylulose 5-phosphate + NADPH + H+ (R05688, EC 1.1.1.267). Catalysed by 1-deoxy-D-xylulose-5-phosphate reductoisomerase: F8A90_15700.
Step 3: 2-C-Methyl-D-erythritol 4-phosphate <=> 4-(Cytidine 5'-diphospho)-2-C-methyl-D-erythritol. 2-C-Methyl-D-erythritol 4-phosphate + CTP <=> 4-(Cytidine 5'-diphospho)-2-C-methyl-D-erythritol + Diphosphate (R05633, EC 2.7.7.60). Catalysed by 2-C-methyl-D-erythritol 4-phosphate cytidylyltransferase: F8A90_13220.
Step 4: 4-(Cytidine 5'-diphospho)-2-C-methyl-D-erythritol <=> 2-Phospho-4-(cytidine 5'-diphospho)-2-C-methyl-D-erythritol. 4-(Cytidine 5'-diphospho)-2-C-methyl-D-erythritol + ATP <=> 2-Phospho-4-(cytidine 5'-diphospho)-2-C-methyl-D-erythritol + ADP (R05634, EC 2.7.1.148). Catalysed by 4-diphosphocytidyl-2-C-methyl-D-erythritol kinase: ispE (F8A90_03225).
Step 5: 2-Phospho-4-(cytidine 5'-diphospho)-2-C-methyl-D-erythritol <=> 2-C-Methyl-D-erythritol 2,4-cyclodiphosphate. 2-Phospho-4-(cytidine 5'-diphospho)-2-C-methyl-D-erythritol <=> 2-C-Methyl-D-erythritol 2,4-cyclodiphosphate + CMP (R05637, EC 4.6.1.12). Catalysed by 2-C-methyl-D-erythritol 2,4-cyclodiphosphate synthase: ispF (F8A90_13215).
Step 6: 2-C-Methyl-D-erythritol 2,4-cyclodiphosphate <=> 1-Hydroxy-2-methyl-2-butenyl 4-diphosphate. 2-C-Methyl-D-erythritol 2,4-cyclodiphosphate + 2 Reduced ferredoxin <=> 1-Hydroxy-2-methyl-2-butenyl 4-diphosphate + H2O + 2 Oxidized ferredoxin (R08689, EC 1.17.7.1). Catalysed by (E)-4-hydroxy-3-methylbut-2-enyl-diphosphate synthase: ispG (F8A90_14635). Alternatively: 1-Hydroxy-2-methyl-2-butenyl 4-diphosphate + H2O + Oxidized flavodoxin <=> 2-C-Methyl-D-erythritol 2,4-cyclodiphosphate + Reduced flavodoxin (R10859, EC 1.17.7.3). Catalysed by (E)-4-hydroxy-3-methylbut-2-enyl-diphosphate synthase: ispG.
Step 7: 1-Hydroxy-2-methyl-2-butenyl 4-diphosphate <=> Isopentenyl diphosphate. 1-Hydroxy-2-methyl-2-butenyl 4-diphosphate + 2 Reduced ferredoxin + 2 H+ <=> Isopentenyl diphosphate + 2 Oxidized ferredoxin + H2O (R05884, EC 1.17.7.4). Catalysed by 4-hydroxy-3-methylbut-2-en-1-yl diphosphate reductase: ispH (F8A90_16405).
Step 8: Isopentenyl diphosphate <=> Dimethylallyl diphosphate. Reaction R01123.

Lysine biosynthesis, DAP aminotransferase pathway, aspartate => lysine (module M00527, partly present):
Step 1: L-Aspartate <=> 4-Phospho-L-aspartate. Reaction R00480 (F8A90_15400), as in step 1 of module M00018.
Step 2: 4-Phospho-L-aspartate <=> L-Aspartate 4-semialdehyde. Reaction R02291 (asd), as in step 2 of module M00018.
